Triacylglycerol Metabolism TG(10:0/16:1(9Z)/20:0) (SMP0006858, PW007716)

Organism: Saccharomyces cerevisiae
Category: Metabolic

Description:
A triglyceride (TG, triacylglycerol, TAG, or triacylglyceride) is an ester derived from glycerol and three fatty acids. The biosynthesis of triacylglycerol is localized to the endoplasmic reticulum membrane and starts with glycerol 3-phosphate reacting with acyl-CoA through a glycerol-3-phosphate O-acyltransferase resulting in the release of lysophosphatidic acid (LPA). This, in turn, reacts with an acyl-CoA through a lipase complex resulting in the release of CoA and phosphatidic acid. Phosphatidic acid reacts with water through a phosphatidic acid phosphohydrolase 1 resulting in the release of a phosphate and a diacylglycerol. This reaction can be reversed through a CTP-dependent diacylglycerol kinase. The diacylglycerol reacts in the endoplasmic reticulum with an acyl-CoA through a diacylglycerol O-acyltransferase resulting in the release of coenzyme A and a triacylglycerol. Triacylglycerol metabolism begins with a reaction with water through lipase resulting in the release of a fatty acid, hydrogen ion, and a diacylglycerol. Diacylglycerol then reacts with a lipase 3 resulting in the release of a fatty acid and a monoacylglycerol. Monoacylglycerol reacts with monoglyceride lipase resulting in the release of a fatty acid in glycerol.

Reactions and transport:
1. long-chain fatty acyl-CoA + Glycerol 3-phosphate => Coenzyme A + LPA(10:0/0:0); enzyme: Glycerol-3-phosphate O-acyltransferase (GPT2, SCT1); EC 2.3.1.15,2.3.1.42
2. LPA(10:0/0:0) + long-chain fatty acyl-CoA => Coenzyme A + PA(10:0/20:0); enzyme: oleoyl-CoA: lysophosphatidate acyltransferase (LOA1, ALE1, TGL4, SLC1, TGL5); EC 2.3.1.23,2.3.1.51
3. Water + PA(10:0/20:0) => DG(10:0/20:0/0:0) + Phosphate; enzyme: Phosphatidic acid phosphohydrolase 1 (PAH1); EC 3.1.3.4
4. DG(10:0/20:0/0:0) + Water => Palmitic acid + Hydrogen Ion + MG(16:1(9Z)/0:0/0:0); enzyme: Lipase 3 (TGL3); EC 3.1.1.3
5. DG(10:0/20:0/0:0) + MG(16:1(9Z)/0:0/0:0) => TG(10:0/16:1(9Z)/20:0)
6. Water + TG(10:0/16:1(9Z)/20:0) => DG(10:0/20:0/0:0) + Hydrogen Ion + Fatty Acid; enzyme: triacylglycerol lipase complex (TGL3, TGL4, TGL5, TGL1, TGL2); EC 3.1.1.13
7. DG(10:0/20:0/0:0) + long-chain fatty acyl-CoA => Coenzyme A + TG(10:0/16:1(9Z)/20:0); enzyme: Diacylglycerol O-acyltransferase 1 (DGA1); EC 2.3.1.20,2.3.1.22
8. DG(10:0/20:0/0:0) + Cytidine triphosphate => CDP + Hydrogen Ion + PA(10:0/20:0); enzyme: CTP-dependent diacylglycerol kinase 1 (DGK1); EC 2.7.1.174
9. Water + MG(16:1(9Z)/0:0/0:0) => Glycerol + Palmitic acid + Hydrogen Ion; enzyme: Monoglyceride lipase (YJU3); EC 3.1.1.23
10. long-chain fatty acyl-CoA + Glycerol 3-phosphate => Coenzyme A + LPA(10:0/0:0); enzyme: glycerol-3-phosphate O-acyltransferase / dihydroxyacetone phosphate acyltransferase (GPT2); EC 2.3.1.15,2.3.1.42

Proteins:
Lipase 3 (TGL3, P40308); Lipase 2 (TGL2, P54857); Lipase 5 (TGL5, Q12043); Lipase 4 (TGL4, P36165); Diacylglycerol O-acyltransferase 1 (DGA1, Q08650); Sterol esterase TGL1 (TGL1, P34163); Monoglyceride lipase (YJU3, P28321); Glycerol-3-phosphate O-acyltransferase 2 (GPT2, P36148); Glycerol-3-phosphate O-acyltransferase 1 (SCT1, P32784); acyl-CoA:lyso-phospholipid acyltransferase (ALE1, Q08548); Probable 1-acyl-sn-glycerol-3-phosphate acyltransferase (SLC1, P33333); Lysophosphatidic acid:oleoyl-CoA acyltransferase 1 (LOA1, Q06508); glycerol-3-phosphate O-acyltransferase / dihydroxyacetone phosphate acyltransferase (GPT2, P36148); CTP-dependent diacylglycerol kinase 1 (DGK1, Q12382); Phosphatidic acid phosphohydrolase 1 (PAH1, P32567)

Metabolites:
CDP; Coenzyme A; Cytidine triphosphate; DG(10:0/20:0/0:0); Fatty Acid; Glycerol; Glycerol 3-phosphate; Hydrogen Ion; LPA(10:0/0:0); MG(16:1(9Z)/0:0/0:0); PA(10:0/20:0); Palmitic acid; Phosphate; TG(10:0/16:1(9Z)/20:0); Water; long-chain fatty acyl-CoA

References:
PMID 10515935, PMID 16916618, PMID 16267052, PMID 22345606